KBase model GCF_000010125.1: Pentose phosphate pathway
Organism: Staphylococcus saprophyticus subsp. saprophyticus ATCC 15305 = NCTC 7292
18 reactions and 16 genes.
The model file names no subsystems; reactions are grouped by the subsystem or pathway that their identifiers have in BiGG, VMH, KEGG or MetaCyc, so a group may be only a fragment of its pathway.

- NAD + beta-D-Glucose ⇌ NADH + H+ + Gluconolactone in the cytosol. beta-D-Glucose:NAD+ 1-oxoreductase (EC 1.1.1.118, 1.1.1.47), encoded by SSP_RS03190.
- NADP + beta-D-Glucose ⇌ NADPH + H+ + Gluconolactone in the cytosol. beta-D-Glucose:NADP+ 1-oxoreductase (EC 1.1.1.119, 1.1.1.47), encoded by SSP_RS03190.
- ATP + D-Ribose ⇌ ADP + H+ + ribose-5-phosphate in the cytosol. ATP:D-ribose 5-phosphotransferase (EC 2.7.1.15), encoded by rbsK.
- ribose-5-phosphate ⇌ D-Ribulose5-phosphate in the cytosol. D-ribose-5-phosphate aldose-ketose-isomerase (EC 5.3.1.6), encoded by SSP_RS02760 or rpiB.
- D-Ribulose5-phosphate ⇌ D-Xylulose5-phosphate in the cytosol. D-Ribulose-5-phosphate 3-epimerase (EC 5.1.3.1), encoded by rpe.
- Glyceraldehyde3-phosphate + Sedoheptulose7-phosphate ⇌ ribose-5-phosphate + D-Xylulose5-phosphate in the cytosol. Sedoheptulose-7-phosphate:D-glyceraldehyde-3-phosphate glycolaldehyde transferase (EC 2.2.1.1), encoded by tkt.
- ATP + ribose-5-phosphate ⇌ AMP + H+ + PRPP in the cytosol. ATP:D-ribose-5-phosphate diphosphotransferase (EC 2.7.6.1), encoded by SSP_RS11355.
- Ribose 1-phosphate ⇌ ribose-5-phosphate in the cytosol. D-Ribose 1,5-phosphomutase (EC 5.4.2.2, 5.4.2.7), encoded by deoB.
- Formaldehyde + D-Ribulose5-phosphate ⇌ D-arabino-6-Phospho-hex-3-ulose in the cytosol. D-arabino-hex-3-ulose-6-phosphate formaldehyde-lyase (D-ribulose-5-phosphate-forming) (EC 4.1.2.43), encoded by hxlA and hxlA and hxlA.
- ATP + 2-keto-3-deoxygluconate ⇌ ADP + H+ + 2-Keto-3-deoxy-6-phosphogluconate in the cytosol. ATP:2-dehydro-3-deoxy-D-gluconate 6-phosphotransferase (EC 2.7.1.178, 2.7.1.45), encoded by SSP_RS10905.
- deoxyribose-1-phosphate ⇌ deoxyribose-5-phosphate in the cytosol. 2-Deoxy-D-ribose 1-phosphate 1,5-phosphomutase (EC 5.4.2.7), encoded by deoB.
- deoxyribose-5-phosphate ⇌ Acetaldehyde + Glyceraldehyde3-phosphate in the cytosol. 2-deoxy-D-ribose-5-phosphate acetaldehyde-lyase (D-glyceraldehyde-3-phosphate-forming) (EC 4.1.2.4), encoded by deoC.
- Glyceraldehyde3-phosphate + Sedoheptulose7-phosphate ⇌ D-fructose-6-phosphate + D-Erythrose4-phosphate in the cytosol. sedoheptulose-7-phosphate:D-glyceraldehyde-3-phosphate glyceronetransferase (EC 2.2.1.2), encoded by SSP_RS05055.
- ADP + H+ + deoxyribose-5-phosphate ⇌ ATP + Thyminose in the cytosol. Deoxyribokinase (EC 2.7.1.15), encoded by rbsK.
- ATP + GLCN ⇌ ADP + H+ + 6-Phospho-D-gluconate in the cytosol. ATP:D-Gluconate 6-phosphotransferase (EC 2.7.1.12), encoded by gntK.
- NADP + 6-Phospho-D-gluconate → NADPH + CO2 + D-Ribulose5-phosphate in the cytosol. 6-Phospho-D-gluconate:NADP+ 2-oxidoreductase (decarboxylating) (EC 1.1.1.351, 1.1.1.44), encoded by gndA.
- NADP + beta-D-Glucose 6-phosphate ⇌ NADPH + H+ + 6-phospho-D-glucono-1-5-lactone in the cytosol. beta-D-Glucose-6-phosphate:NADP+ 1-oxoreductase (EC 1.1.1.49), encoded by zwf.
- H2O + 6-phospho-D-glucono-1-5-lactone → H+ + 6-Phospho-D-gluconate in the cytosol. 6-Phospho-D-glucono-1,5-lactone lactonohydrolase (EC 3.1.1.31), encoded by pglS.